D-Glutamine and D-glutamate metabolism in Bifidobacteriaceae bacterium NR002
Subsystem of 2676754.3 (emmamglass/Gardnerella_Pangenome), a genome-scale metabolic model of Bifidobacteriaceae bacterium NR002. It holds 3 reactions and 3 genes.
The model file names no subsystems; reactions are grouped by the subsystem or pathway that their identifiers have in BiGG, VMH, KEGG or MetaCyc, so a group may be only a fragment of its pathway.
Gene identifiers with a prefix, such as gva:HMPREF0424_0440, appear to be sequence matches in KEGG and can belong to other species.

reaction | equation | compartment | EC | gene rule | PMID
rxn00193_c: Glutamate Racemase | L-Glutamate <-> D-Glutamate | cytosol | 5.1.1.3 | gva:HMPREF0424_0440 | -
rxn02008_c: UDP-N-acetylmuramoyl-L-alanine:D-glutamate ligase(ADP-forming) | UDP-N-acetylmuramoyl-L-alanine + ATP + D-Glutamate -> UDP-N-acetylmuramoyl-L-alanyl-D-glutamate + ADP + Phosphate + H+ | cytosol | 6.3.2.9 | gva:HMPREF0424_1103 | -
rxn02286_c: UDP-N-acetylmuramate:L-alanine ligase (ADP-forming) | ATP + L-Alanine + UDP-MurNAc -> ADP + Phosphate + H+ + UDP-N-acetylmuramoyl-L-alanine | cytosol | 6.3.2.8 | gva:HMPREF0424_1100 | -

Genes: gva:HMPREF0424_0440, gva:HMPREF0424_1103, gva:HMPREF0424_1100